filtered-Reactions.tbl (DriesClose/Validation-PaRMMoSaHN): TCA cycle V (2-oxoglutarate synthase)
Organism: an organism or community that the file does not name
16 reactions and 7 genes.

1. acetyl-CoA:oxaloacetate C-acetyltransferase (thioester-hydrolysing) (rxn00256_c0), EC 2.3.3.3, 2.3.3.16, 2.3.3.1, 4.1.3.7
   H2O + Acetyl-CoA + Oxaloacetate → H+ + CoA + Citrate  (cytosol)
   Genes: BCPNCO_05135

2. citrate hydroxymutase (rxn00973_c0), EC 4.2.1.3, 4.2.1.4
   Citrate ⇌ Isocitrate  (cytosol)
   Genes: BCPNCO_05140 or BCPNCO_16185

3. isocitrate hydro-lyase (cis-aconitate-forming) (rxn01388_c0), EC 4.2.1.3, 4.2.1.4
   Isocitrate ⇌ H2O + cis-Aconitate  (cytosol)
   Genes: BCPNCO_05140 or BCPNCO_16185

4. citrate hydro-lyase (cis-aconitate-forming) (rxn00974_c0), EC 4.2.1.3, 4.2.1.4
   Citrate ⇌ H2O + cis-Aconitate  (cytosol)
   Genes: BCPNCO_05140 or BCPNCO_16185

5. isocitrate hydro-lyase (cis-aconitate-forming) (rxn15280_c0), EC 4.2.1.3, 4.2.1.4
   D-threo-Isocitric acid ⇌ H2O + cis-Aconitate  (cytosol)
   Genes: BCPNCO_05140 or BCPNCO_16185

6. isocitrate hydro-lyase (cis-aconitate-forming) (rxn15281_c0), EC 4.2.1.3, 4.2.1.4
   D-erythro-Isocitric acid ⇌ H2O + cis-Aconitate  (cytosol)
   Genes: BCPNCO_05140 or BCPNCO_16185

7. citrate hydroxymutase (rxn15171_c0), EC 4.2.1.3, 4.2.1.4
   Citrate ⇌ D-threo-Isocitric acid  (cytosol)
   Genes: BCPNCO_05140 or BCPNCO_16185

8. citrate hydroxymutase (rxn15172_c0), EC 4.2.1.3, 4.2.1.4
   Citrate ⇌ D-erythro-Isocitric acid  (cytosol)
   Genes: BCPNCO_05140 or BCPNCO_16185

9. (S)-malate hydro-lyase (fumarate-forming) (rxn00799_c0), EC 4.2.1.2
   L-Malate ⇌ H2O + Fumarate  (cytosol)
   Genes: BCPNCO_01520 or BCPNCO_08550

10. fumarate reductase (rxn08527_c0), EC 1.3.5.1
   Fumarate + Menaquinol 8 → Succinate + Menaquinone 8  (cytosol)
   Genes: BCPNCO_05405 or BCPNCO_05410

11. fumarate reductase complex (i.e. FRD, involved in anaerobic respiration, repressed in aerobic respiration) (rxn09272_c0), EC 1.3.5.1
   Succinate + Ubiquinone-8 → Fumarate + Ubiquinol-8  (cytosol)
   Genes: BCPNCO_05405 or BCPNCO_05410

12. fumarate reductase (rxn08528_c0), EC 1.3.5.1
   Fumarate + 2-Demethylmenaquinol 8 → Succinate + 2-Demethylmenaquinone 8  (cytosol)
   Genes: BCPNCO_05405 or BCPNCO_05410

13. Succinic dehydrogenase (rxn09417_c0), EC 1.3.5.1
   Succinate + Ubiquinone-6 → Fumarate + Ubiquinol-6  (cytosol)
   Genes: BCPNCO_05405 or BCPNCO_05410

14. succinate dehydrogenase (menaquinol 7:0 proton) (rxn13706_c0), EC 1.3.5.1
   Fumarate [cytosol] + mql7 [extracellular space] ⇌ Succinate [cytosol] + Menaquinone 7 [extracellular space]
   Genes: BCPNCO_05405 or BCPNCO_05410

15. succinate dehydrogenase (methylmenaquinol 7: 0proton) (rxn13707_c0), EC 1.3.5.1
   Fumarate [cytosol] + methymenaquinol 7 [extracellular space] → Succinate [cytosol] + methylmenaquinone 7 [extracellular space]
   Genes: BCPNCO_05405 or BCPNCO_05410

16. 2-oxoglutarate synthase (rxn31312_c0), EC 1.2.7.3, 1.2.7.9
   H+ + CO2 + Succinyl-CoA + 2 Reducedferredoxin ⇌ 2-Oxoglutarate + CoA + 2 Oxidizedferredoxin  (cytosol)